One subsystem of iIT341 (SBRG/bigg_models), a genome-scale metabolic model of Helicobacter pylori 26695: 9 reactions and 6 genes.

reaction | equation | compartment | EC | gene rule | PMID
G6PDH1 | D-Glucose 6-phosphate + NAD+ → NADH + H+ + 6-phospho-D-glucono-1,5-lactone | cytosol | 1.1.1.363, 1.1.1.388 | - | -
6-phosphogluconolactonase | H2O + 6-phospho-D-glucono-1,5-lactone → H+ + 6-Phospho-D-gluconate | cytosol | 3.1.1.31 | HP1102 | -
Phosphogluconate dehydrogenase | 6-Phospho-D-gluconate + NADP+ → NADPH + D-Ribulose 5-phosphate + CO2 | cytosol | 1.1.1.351, 1.1.1.44 | - | -
Ribulose 5-phosphate 3-epimerase | D-Ribulose 5-phosphate ⇌ D-Xylulose 5-phosphate | cytosol | 5.1.3.1 | HP1386 | -
Transketolase | D-Xylulose 5-phosphate + alpha-D-Ribose 5-phosphate ⇌ Glyceraldehyde 3-phosphate + Sedoheptulose 7-phosphate | cytosol | 2.2.1.1 | HP1088 | -
Transaldolase | Sedoheptulose 7-phosphate + Glyceraldehyde 3-phosphate ⇌ D-Erythrose 4-phosphate + D-Fructose 6-phosphate | cytosol | 2.2.1.2 | HP1495 | -
Transketolase | D-Erythrose 4-phosphate + D-Xylulose 5-phosphate ⇌ Glyceraldehyde 3-phosphate + D-Fructose 6-phosphate | cytosol | 2.2.1.1 | HP1088 | -
Ribose-5-phosphate isomerase | alpha-D-Ribose 5-phosphate ⇌ D-Ribulose 5-phosphate | cytosol | 5.3.1.6 | HP0574 | -
G6PDH2 | D-Glucose 6-phosphate + NADP+ → NADPH + 6-phospho-D-glucono-1,5-lactone + H+ | cytosol | - | HP1101 | -

Genes: HP1101, HP1102, HP1386, HP0574, HP1495, HP1088

Subsystem: Pentose-Phosphate-Pathway